One subsystem of AGORA2 Staphylococcus aureus M1010, a genome-scale metabolic model of Staphylococcus aureus M1010, version 2.01: 33 reactions and 33 genes.

1. 6-phospho-beta-glucosidase, EC 3.2.1.86
   H2O + Salicin 6-phosphate => 2-(Hydroxymethyl)phenol + D-Glucose 6-phosphate  (cytosol)
   Genes: U53_RS16285

2. alpha-D-Glucose 6-phosphate ketol-isomerase, EC 5.3.1.9
   D-Glucose 6-phosphate <=> beta-D-glucose 6-phosphate  (cytosol)
   Genes: U53_RS06080

3. beta-D-Glucose 6-phosphate ketol-isomerase, EC 5.3.1.9
   beta-D-glucose 6-phosphate <=> D-Fructose 6-phosphate  (cytosol)
   Genes: U53_RS06080

4. Phosphofructokinase, EC 2.7.1.11
   ATP + D-Fructose 6-phosphate => ADP + D-Fructose 1,6-bisphosphate + H+  (cytosol)
   Genes: 1158708.3.1197_22.peg

5. Fructose-Bisphosphate Aldolase, EC 4.1.2.13
   D-Fructose 1,6-bisphosphate <=> Dihydroxyacetone phosphate + Glyceraldehyde 3-phosphate  (cytosol)
   Genes: 1158708.3.1603_5.peg or 1158708.3.2076_4.peg

6. Triose-Phosphate Isomerase, EC 5.3.1.1
   Dihydroxyacetone phosphate <=> Glyceraldehyde 3-phosphate  (cytosol)
   Genes: 1158708.3.255_45.peg

7. Glyceraldehyde-3-Phosphate Dehydrogenase, EC 1.2.1.12, 1.2.1.59
   Glyceraldehyde 3-phosphate + NAD+ + phosphate <=> 3-Phospho-D-glyceroyl phosphate + H+ + NADH  (cytosol)

8. Acylphosphatase, EC 3.6.1.7
   3-Phospho-D-glyceroyl phosphate + H2O => 3-Phospho-D-glycerate + H+ + phosphate  (cytosol)
   Genes: U53_RS08545

9. Phosphoglycerate Kinase, EC 2.7.2.3
   3-Phospho-D-glycerate + ATP <=> 3-Phospho-D-glyceroyl phosphate + ADP  (cytosol)
   Genes: 1158708.3.254_30.peg

10. D-Glyceraldehyde-3-phosphate:NADP+ oxidoreductase(phosphorylating), EC 1.2.1.13, 1.2.1.59
   Glyceraldehyde 3-phosphate + NADP+ + phosphate <=> 3-Phospho-D-glyceroyl phosphate + H+ + NADPH  (cytosol)
   Genes: 1158708.3.1186_15.peg or 1158708.3.1417_12.peg

11. Phosphoglycerate Mutase, EC 5.4.2.1, 5.4.2.11, 5.4.2.12
   D-Glycerate 2-phosphate <=> 3-Phospho-D-glycerate  (cytosol)
   Genes: 1158708.3.1889_33.peg or 1158708.3.256_34.peg

12. Fructose-Bisphosphatase, EC 3.1.3.11
   D-Fructose 1,6-bisphosphate + H2O => D-Fructose 6-phosphate + phosphate  (cytosol)
   Genes: 1158708.3.1983_9.peg

13. Glucose-6-Phosphate Isomerase, EC 5.3.1.9
   D-Glucose 6-phosphate <=> D-Fructose 6-phosphate  (cytosol)
   Genes: 1158708.3.405_27.peg

14. Phosphoglucomutase, EC 5.4.2.2, 5.4.2.5, 5.4.2.8
   D-Glucose 1-phosphate <=> D-Glucose 6-phosphate  (cytosol)

15. Salicin 6 phosphate glucohydrolase, EC 3.2.1.86
   H2O + Salicin 6-phosphate => 2-(Hydroxymethyl)phenol + beta-D-glucose 6-phosphate  (cytosol)
   Genes: U53_RS16285

16. Arbutin 6-phosphate glucohydrolase, EC 3.2.1.86
   Arbutin 6-phosphate + H2O => D-Glucose 6-phosphate + Hydroquinone  (cytosol)
   Genes: U53_RS16285

17. Arbutin 6-phosphate glucohydrolase, EC 3.2.1.86
   Arbutin 6-phosphate + H2O => beta-D-glucose 6-phosphate + Hydroquinone  (cytosol)
   Genes: U53_RS16285

18. alcohol dehydrogenase (ethanol), EC 1.1.1.1, 1.1.1.71
   Ethanol + NAD+ <=> Acetaldehyde + H+ + NADH  (cytosol)
   Genes: U53_RS04485 or U53_RS15705

19. Aldehyde Dehydrogenase (Acetaldehyde, NAD), EC 1.2.1.3, 1.2.1.5
   Acetaldehyde + H2O + NAD+ => Acetate + 2 H+ + NADH  (cytosol)
   Genes: U53_RS11220 or U53_RS12120

20. Acetyl Coenzyme A Synthetase, EC 6.2.1.1
   Acetate + ATP + CoA => Acetyl-CoA + AMP + Diphosphate  (cytosol)
   Genes: U53_RS10130

21. pyruvate dehydrogenase (dihydrolipoamide) reversible, EC 2.3.1.12
   S-Acetyldihydrolipoamide + CoA <=> Acetyl-CoA + dihydrolipoamide  (cytosol)
   Genes: U53_RS06725

22. pyruvate dehydrogenase (dihydrolipoamide dehydrogenase), EC 1.8.1.4
   dihydrolipoamide + NAD+ => H+ + lipoamide + NADH  (cytosol)
   Genes: U53_RS09095 or U53_RS06730 or U53_RS04430

23. Thiamin diphosphate carboxylase
   Acetaldehyde + Thiamine diphosphate <=> Hydroxy ethyl Thiamin diphosphate  (cytosol)
   Genes: U53_RS15900

24. aldehyde dehydrogenase D glyceraldehyde NAD
   D-Glyceraldehyde + H2O + NAD+ => D-glycerate + 2 H+ + NADH  (cytosol)
   Genes: U53_RS11220 or U53_RS12120

25. 6-phospho-beta-glucosidase, EC 3.2.1.86
   6-Phospho-beta-D-glucosyl-(1,4)-D-glucose + H2O => D-Glucose 6-phosphate + D-glucose  (cytosol)
   Genes: U53_RS16285

26. aldose 1-epimerase (glucose), reversible, EC 5.1.3.3
   beta D-glucose <=> D-glucose  (cytosol)
   Genes: U53_RS13180

27. Hexokinase (D-Glucose:ATP), EC 2.7.1.1, 2.7.1.2
   ATP + D-glucose => ADP + D-Glucose 6-phosphate + H+  (cytosol)
   Genes: U53_RS09235

28. Enolase, EC 4.2.1.11
   D-Glycerate 2-phosphate <=> H2O + Phosphoenolpyruvate  (cytosol)
   Genes: 1158708.3.257_3.peg

29. Pyruvate Kinase, EC 2.7.1.40
   ADP + H+ + Phosphoenolpyruvate => ATP + Pyruvate  (cytosol)
   Genes: 1158708.3.1196_36.peg

30. L-Lactate Dehydrogenase, EC 1.1.1.27
   L-lactate + NAD+ <=> H+ + NADH + Pyruvate  (cytosol)
   Genes: U53_RS14475 or U53_RS16160

31. fructose-1-phosphate kinase, EC 2.7.1.56
   ATP + D-Fructose 1-phosphate => ADP + D-Fructose 1,6-bisphosphate + H+  (cytosol)
   Genes: U53_RS12490 and U53_RS04945

32. ATPD-glucose 6-phosphotransferase, EC 2.7.1.1
   ATP + beta D-glucose => ADP + beta-D-glucose 6-phosphate + H+  (cytosol)
   Genes: U53_RS09235

33. Phosphofructokinase, EC 2.7.1.11
   ATP + D-Tagatose 6-phosphate => ADP + H+ + D-Tagatose 1,6-biphosphate  (cytosol)
   Genes: (U53_RS04945 and U53_RS12490) or U53_RS09960

Subsystem: Glycolysis/gluconeogenesis